Pathway: Metabolic pathways - Aeromonas sp. ASNIH3 (part 6 of 8)
KEGG pathway aea01100
Organism: Aeromonas sp. ASNIH3 (Prokaryotes > Bacteria > other Gammaproteobacteria > Aeromonas)
Genes are placed on KEGG's reference pathway by orthology. The organism may not use every step.

Further reactions:
* Malonyl-[acyl-carrier protein] + Hexadecanoyl-[acp] <=> 3-Oxostearoyl-[acp]. Hexadecanoyl-[acp] + Malonyl-[acyl-carrier protein] <=> 3-Oxostearoyl-[acp] + Acyl-carrier protein + CO2 (R07762, EC 2.3.1.179, 2.3.1.41). Catalysed by 3-oxoacyl-[acyl-carrier-protein] synthase I: C2U39_09345; 3-oxoacyl-[acyl-carrier-protein] synthase II: C2U39_10935.
* 3-Oxostearoyl-[acp] <=> (3R)-3-Hydroxyoctadecanoyl-[acyl-carrier protein]. 3-Oxostearoyl-[acp] + NADPH + H+ <=> (3R)-3-Hydroxyoctadecanoyl-[acyl-carrier protein] + NADP+ (R07763, EC 1.1.1.100). Catalysed by 3-oxoacyl-[acyl-carrier protein] reductase: fabG.
* (3R)-3-Hydroxyoctadecanoyl-[acyl-carrier protein] <=> (2E)-Octadecenoyl-[acp]. (3R)-3-Hydroxyoctadecanoyl-[acyl-carrier protein] <=> (2E)-Octadecenoyl-[acp] + H2O (R07764, EC 2.3.1.-, 4.2.1.-). Catalysed by 3-hydroxyacyl-[acyl-carrier-protein] dehydratase: fabZ.
* Octanoic acid <=> [Lipoyl-carrier protein E2]-N6-octanoyl-L-lysine. ATP + Octanoic acid + Lipoyl-carrier protein E2 <=> [Lipoyl-carrier protein E2]-N6-octanoyl-L-lysine + AMP + Diphosphate (R12429, EC 6.3.1.20). Catalysed by lipoate---protein ligase: lplA (C2U39_14890).
* Retinol <=> Retinal. Retinol + NAD+ <=> Retinal + NADH + H+ (R02124, EC 1.1.1.1). Catalysed by S-(hydroxymethyl)glutathione dehydrogenase / alcohol dehydrogenase: C2U39_00060.
* CoA <=> Acyl-carrier protein. CoA + Apo-[acyl-carrier protein] <=> Adenosine 3',5'-bisphosphate + Acyl-carrier protein (R01625, EC 2.7.8.7, 2.7.8.-). Catalysed by enterobactin synthetase component D / holo-[acyl-carrier protein] synthase: C2U39_09130; 4'-phosphopantetheinyl transferase: C2U39_15950.
* Acyl-carrier protein <=> Pantetheine 4'-phosphate. Acyl-carrier protein + H2O <=> Pantetheine 4'-phosphate + Apo-[acyl-carrier protein] (R01623, EC 3.1.4.14). Catalysed by acyl carrier protein phosphodiesterase: C2U39_07925.
* Pantetheine 4'-phosphate <=> Dephospho-CoA. Dephospho-CoA + H2O <=> Pantetheine 4'-phosphate + AMP (R03036, EC 3.6.1.9). Catalysed by nucleoside triphosphate diphosphatase: C2U39_03715.
* Acetoacetyl-CoA <=> Acetoacetate. Succinyl-CoA + Acetoacetate <=> Succinate + Acetoacetyl-CoA (R00410, EC 2.8.3.5). Catalysed by 3-oxoacid CoA-transferase subunit A: C2U39_13075; 3-oxoacid CoA-transferase subunit B: C2U39_13070.
* Acetoacetyl-CoA <=> Acetoacetate. ATP + Acetoacetate + CoA <=> AMP + Diphosphate + Acetoacetyl-CoA (R01357, EC 6.2.1.16). Catalysed by acetoacetyl-CoA synthetase: C2U39_21405.
* (S)-3-Hydroxybutanoyl-CoA <=> (R)-3-Hydroxybutanoyl-CoA (R03276, EC 5.1.2.3). Catalysed by 3-hydroxyacyl-CoA dehydrogenase / enoyl-CoA hydratase / 3-hydroxybutyryl-CoA epimerase: fadJ; 3-hydroxyacyl-CoA dehydrogenase / enoyl-CoA hydratase / 3-hydroxybutyryl-CoA epimerase / enoyl-CoA isomerase: fadB.
* (R)-3-Hydroxybutanoyl-CoA <=> Poly-beta-hydroxybutyrate. n (R)-3-Hydroxybutanoyl-CoA <=> Poly-beta-hydroxybutyrate + n CoA (R04254, EC 2.3.1.304). Catalysed by poly[(R)-3-hydroxyalkanoate] polymerase subunit PhaC: C2U39_11925.
* Crotonoyl-CoA <=> Butanoyl-CoA. Butanoyl-CoA + NAD+ <=> Crotonoyl-CoA + NADH + H+ (R01171, EC 1.3.1.44). Catalysed by enoyl-[acyl-carrier protein] reductase / trans-2-enoyl-CoA reductase (NAD+): C2U39_08215, C2U39_22475.
* 3-Oxopropanoate <=> beta-Alanine. L-Alanine + 3-Oxopropanoate <=> Pyruvate + beta-Alanine (R00907, EC 2.6.1.18). Catalysed by beta-alanine--pyruvate transaminase: C2U39_00455.
* 3-Oxopropanoate <=> beta-Alanine. beta-Alanine + 2-Oxoglutarate <=> 3-Oxopropanoate + L-Glutamate (R00908, EC 2.6.1.19). Catalysed by 4-aminobutyrate aminotransferase / (S)-3-amino-2-methylpropionate transaminase / 5-aminovalerate transaminase: gabT.
* Propanoyl-CoA <=> Propanoyl phosphate. Propanoyl-CoA + Orthophosphate <=> Propanoyl phosphate + CoA (R00921, EC 2.3.1.8). Catalysed by phosphate acetyltransferase: C2U39_18010.
* Propanoyl-CoA <=> 2-Methylacetoacetyl-CoA. Propanoyl-CoA + Acetyl-CoA <=> CoA + 2-Methylacetoacetyl-CoA (R00927, EC 2.3.1.16). Catalysed by acetyl-CoA acyltransferase: fadI, C2U39_21415.
* Propanoyl-CoA <=> Enzyme N6-(S-propyldihydrolipoyl)lysine. Propanoyl-CoA + Enzyme N6-(dihydrolipoyl)lysine <=> CoA + Enzyme N6-(S-propyldihydrolipoyl)lysine (R10998, EC 2.3.1.168). Catalysed by 2-oxoisovalerate dehydrogenase E2 component (dihydrolipoyl transacylase): C2U39_14350.
* Fumarate <=> L-Aspartate. L-Aspartate <=> Fumarate + Ammonia (R00490, EC 4.3.1.1). Catalysed by aspartate ammonia-lyase: aspA (C2U39_18965).
* L-Glutamate <=> L-Glutamine. L-Glutamine + H2O <=> L-Glutamate + Ammonia (R00256, EC 3.5.1.2, 6.3.5.5). Catalysed by glutaminase: C2U39_04465; carbamoyl-phosphate synthase large subunit: carB; carbamoyl-phosphate synthase small subunit: C2U39_13430.
* L-Glutamate <=> D-Glutamate (R00260, EC 5.1.1.3). Catalysed by glutamate racemase: C2U39_22590.
* 2-Oxoglutarate <=> L-Glutamate. 2 L-Glutamate + NADP+ <=> L-Glutamine + 2-Oxoglutarate + NADPH + H+ (R00114, EC 1.4.1.13). Catalysed by glutamate synthase (NADPH) large chain: C2U39_13340; glutamate synthase (NADPH) small chain: C2U39_13345.
* L-Glutamate <=> (S)-1-Pyrroline-5-carboxylate. (S)-1-Pyrroline-5-carboxylate + NAD+ + 2 H2O <=> L-Glutamate + NADH + H+ (R00707, EC 1.2.1.88). Catalysed by RHH-type transcriptional regulator, proline utilization regulon repressor / proline dehydrogenase / delta 1-pyrroline-5-carboxylate dehydrogenase: putA.
* 2-Oxoglutarate <=> L-Glutamate. L-Glutamate + NAD+ + H2O <=> 2-Oxoglutarate + Ammonia + NADH + H+ (R00243, EC 1.4.1.2). Catalysed by glutamate dehydrogenase: C2U39_11055.
* (4R)-4-Hydroxy-2-oxoglutarate <=> L-erythro-4-Hydroxyglutamate. L-erythro-4-Hydroxyglutamate + 2-Oxoglutarate <=> (4R)-4-Hydroxy-2-oxoglutarate + L-Glutamate (R05052, EC 2.6.1.1). Catalysed by aspartate aminotransferase: C2U39_13975.
* L-erythro-4-Hydroxyglutamate <=> L-1-Pyrroline-3-hydroxy-5-carboxylate. L-1-Pyrroline-3-hydroxy-5-carboxylate + NAD+ + 2 H2O <=> L-erythro-4-Hydroxyglutamate + NADH + H+ (R04444, EC 1.2.1.88). Catalysed by RHH-type transcriptional regulator, proline utilization regulon repressor / proline dehydrogenase / delta 1-pyrroline-5-carboxylate dehydrogenase: putA.
* L-erythro-4-Hydroxyglutamate <=> L-1-Pyrroline-3-hydroxy-5-carboxylate. L-1-Pyrroline-3-hydroxy-5-carboxylate + NADP+ + 2 H2O <=> L-erythro-4-Hydroxyglutamate + NADPH + H+ (R04445, EC 1.2.1.88). Catalysed by RHH-type transcriptional regulator, proline utilization regulon repressor / proline dehydrogenase / delta 1-pyrroline-5-carboxylate dehydrogenase: putA.
* L-erythro-4-Hydroxyglutamate <=> L-4-Hydroxyglutamate semialdehyde. L-erythro-4-Hydroxyglutamate + NADH + H+ <=> L-4-Hydroxyglutamate semialdehyde + NAD+ + H2O (R05051, EC 1.2.1.88). Catalysed by RHH-type transcriptional regulator, proline utilization regulon repressor / proline dehydrogenase / delta 1-pyrroline-5-carboxylate dehydrogenase: putA.
* Pyridoxine <=> Pyridoxine phosphate. ATP + Pyridoxine <=> ADP + Pyridoxine phosphate (R01909, EC 2.7.1.35). Catalysed by pyridoxine kinase: C2U39_11905.
* Glycine <=> L-2-Amino-3-oxobutanoic acid. Acetyl-CoA + Glycine <=> CoA + L-2-Amino-3-oxobutanoic acid (R00371, EC 2.3.1.29). Catalysed by glycine C-acetyltransferase: C2U39_21320.
* L-Threonine <=> L-2-Amino-3-oxobutanoic acid. L-Threonine + NAD+ <=> L-2-Amino-3-oxobutanoic acid + NADH + H+ (R01465, EC 1.1.1.103). Catalysed by threonine 3-dehydrogenase: C2U39_21325.
* Ammonia <=> Hydroxylamine. Ammonia + NAD+ + H2O <=> Hydroxylamine + NADH + H+ (R00143, EC 1.7.99.1). Catalysed by hydroxylamine reductase: C2U39_17000.
* Ammonia <=> Carbamoyl phosphate. ATP + Ammonia + HCO3- <=> ADP + Carbamoyl phosphate + H2O (R00150, EC 2.7.2.2). Catalysed by carbamate kinase: arcC (C2U39_20530).
* Acetate <=> Acetyl adenylate. ATP + Acetate <=> Diphosphate + Acetyl adenylate (R00316, EC 6.2.1.1). Catalysed by acetyl-CoA synthetase: acs.
* Acetyl adenylate <=> Acetyl-CoA. Acetyl adenylate + CoA <=> AMP + Acetyl-CoA (R00236, EC 6.2.1.1). Catalysed by acetyl-CoA synthetase: acs.
* Acetaldehyde <=> Acetate. Acetaldehyde + NADP+ + H2O <=> Acetate + NADPH + H+ (R00711, EC 1.2.1.-). Catalysed by aldehyde dehydrogenase: C2U39_16265.
* Acetyl phosphate <=> Acetate. Acetyl phosphate + H2O <=> Acetate + Orthophosphate (R00317, EC 3.6.1.7). Catalysed by acylphosphatase: C2U39_10810.
* Pyruvate <=> Acetyl-CoA. Acetyl-CoA + Formate <=> CoA + Pyruvate (R00212, EC 2.3.1.54). Catalysed by formate C-acetyltransferase: pflB (C2U39_09415).
* Pyruvate <=> (R)-Lactate. (R)-Lactate + Acceptor <=> Pyruvate + Reduced acceptor (R00297, EC 1.1.99.6). Catalysed by D-lactate dehydrogenase: C2U39_08530.
* Pyruvate <=> (R)-Lactate. (R)-Lactate + NAD+ <=> Pyruvate + NADH + H+ (R00704, EC 1.1.1.28). Catalysed by D-lactate dehydrogenase: C2U39_20805.
* Pyruvate <=> L-Cysteine. L-Cysteine + H2O <=> Hydrogen sulfide + Pyruvate + Ammonia (R00782, EC 4.4.1.13). Catalysed by cysteine-S-conjugate beta-lyase: C2U39_06370.
* L-Cystine <=> Thiocysteine. L-Cystine + H2O <=> Pyruvate + Ammonia + Thiocysteine (R02408, EC 4.4.1.13). Catalysed by cysteine-S-conjugate beta-lyase: C2U39_06370.
* L-Cysteate <=> 3-Sulfopyruvate. L-Cysteate + 2-Oxoglutarate <=> 3-Sulfopyruvate + L-Glutamate (R02433, EC 2.6.1.1). Catalysed by aspartate aminotransferase: C2U39_13975.
* D-Alanine <=> D-Alanyl-D-alanine. ATP + 2 D-Alanine <=> ADP + Orthophosphate + D-Alanyl-D-alanine (R01150, EC 6.3.2.4). Catalysed by D-alanine-D-alanine ligase: C2U39_11845.
* L-Cysteine <=> D-Cysteine (R00903, EC 5.1.1.10). Catalysed by amino-acid racemase: C2U39_18390; amino-acid racemase: alr.
* 3-Sulfinylpyruvate <=> 3-Sulfino-L-alanine. 3-Sulfino-L-alanine + 2-Oxoglutarate <=> 3-Sulfinylpyruvate + L-Glutamate (R02619, EC 2.6.1.1). Catalysed by aspartate aminotransferase: C2U39_13975.
* L-Cysteine + [Enzyme]-cysteine <=> [Enzyme]-S-sulfanylcysteine. [Enzyme]-cysteine + L-Cysteine <=> [Enzyme]-S-sulfanylcysteine + L-Alanine (R07460, EC 2.8.1.7). Catalysed by cysteine desulfurase: C2U39_12695.
* 3-Sulfino-L-alanine <=> Hypotaurine. 3-Sulfino-L-alanine <=> Hypotaurine + CO2 (R02466, EC 4.1.1.15). Catalysed by glutamate decarboxylase: C2U39_04260.
* Taurine <=> L-Cysteate. L-Cysteate <=> Taurine + CO2 (R01682, EC 4.1.1.15). Catalysed by glutamate decarboxylase: C2U39_04260.
* Mercaptopyruvate <=> L-Cysteine. L-Cysteine + 2-Oxoglutarate <=> Mercaptopyruvate + Glutamate (R00896, EC 2.6.1.1). Catalysed by aspartate aminotransferase: C2U39_13975.
* Methylglyoxal <=> Hydroxyacetone. Methylglyoxal + NADPH + H+ <=> Hydroxyacetone + NADP+ (R02528, EC 1.1.1.-). Catalysed by NADP-dependent alcohol dehydrogenase: C2U39_01670, C2U39_20450.
* Phosphoenolpyruvate <=> Pyruvate. Nucleoside triphosphate + Pyruvate <=> NDP + Phosphoenolpyruvate (R02320, EC 2.7.1.40). Catalysed by pyruvate kinase: pyk, C2U39_15115.
* Oxaloacetate <=> L-Aspartate. L-Aspartate + H2O + Oxygen <=> Oxaloacetate + Ammonia + Hydrogen peroxide (R00357, EC 1.4.3.16). Catalysed by L-aspartate oxidase: C2U39_03635.
* Glyoxylate <=> Glycolate. Glycolate + NAD+ <=> Glyoxylate + NADH + H+ (R00717, EC 1.1.1.29). Catalysed by glycerate dehydrogenase: C2U39_05610.
* 2-Oxoglutarate <=> Succinyl-CoA. 2-Oxoglutarate + CoA + NAD+ <=> Succinyl-CoA + CO2 + NADH + H+ (R08549, EC 1.2.1.105). Catalysed by 2-oxoglutarate dehydrogenase E1 component: C2U39_09385; dihydrolipoyl dehydrogenase: lpdA; 2-oxoglutarate dehydrogenase E2 component (dihydrolipoamide succinyltransferase): C2U39_09390.
* D-Glutamate <=> D-Glutamine. D-Glutamine + H2O <=> D-Glutamate + Ammonia (R01579, EC 3.5.1.2). Catalysed by glutaminase: C2U39_04465.
* L-Glutamine <=> D-Glutamine (R00579, EC 5.1.1.10). Catalysed by amino-acid racemase: C2U39_18390; amino-acid racemase: alr.
* 2-Methylprop-2-enoyl-CoA <=> (S)-3-Hydroxyisobutyryl-CoA. 2-Methylprop-2-enoyl-CoA + H2O <=> (S)-3-Hydroxyisobutyryl-CoA (R04224, EC 4.2.1.17). Catalysed by 3-hydroxyacyl-CoA dehydrogenase / enoyl-CoA hydratase / 3-hydroxybutyryl-CoA epimerase: fadJ; 3-hydroxyacyl-CoA dehydrogenase / enoyl-CoA hydratase / 3-hydroxybutyryl-CoA epimerase / enoyl-CoA isomerase: fadB.
* (S)-3-Hydroxyisobutyrate <=> (S)-Methylmalonate semialdehyde. (S)-3-Hydroxyisobutyrate + NAD+ <=> (S)-Methylmalonate semialdehyde + NADH + H+ (R05066, EC 1.1.1.31). Catalysed by 3-hydroxyisobutyrate dehydrogenase: mmsB (C2U39_09950).
* (S)-Methylmalonate semialdehyde <=> Propanoyl-CoA. (S)-Methylmalonate semialdehyde + CoA + NAD+ <=> Propanoyl-CoA + CO2 + NADH + H+ (R00935, EC 1.2.1.27). Catalysed by malonate-semialdehyde dehydrogenase (acetylating) / methylmalonate-semialdehyde dehydrogenase: mmsA.
* (S)-Methylmalonate semialdehyde <=> L-3-Aminoisobutanoate. L-Alanine + (S)-Methylmalonate semialdehyde <=> Pyruvate + L-3-Aminoisobutanoate (R04187, EC 2.6.1.18). Catalysed by beta-alanine--pyruvate transaminase: C2U39_00455.
* (S)-Methylmalonate semialdehyde <=> L-3-Aminoisobutanoate. L-3-Aminoisobutanoate + 2-Oxoglutarate <=> (S)-Methylmalonate semialdehyde + L-Glutamate (R04188, EC 2.6.1.22). Catalysed by 4-aminobutyrate aminotransferase / (S)-3-amino-2-methylpropionate transaminase / 5-aminovalerate transaminase: gabT.
* 2-Methylpropanoyl-CoA <=> [Dihydrolipoyllysine-residue (2-methylpropanoyl)transferase] S-(2-methylpropanoyl)dihydrolipoyllysine. 2-Methylpropanoyl-CoA + Enzyme N6-(dihydrolipoyl)lysine <=> CoA + [Dihydrolipoyllysine-residue (2-methylpropanoyl)transferase] S-(2-methylpropanoyl)dihydrolipoyllysine (R02662, EC 2.3.1.168). Catalysed by 2-oxoisovalerate dehydrogenase E2 component (dihydrolipoyl transacylase): C2U39_14350.
* D-Phenylalanine <=> Phenylpyruvate. D-Phenylalanine + H2O + Quinone <=> Phenylpyruvate + Ammonia + Hydroquinone (R01374, EC 1.4.5.1). Catalysed by D-amino-acid dehydrogenase: C2U39_12205.
* Phenylpyruvate <=> 2-Hydroxyphenylacetate. Phenylpyruvate + Oxygen <=> 2-Hydroxyphenylacetate + CO2 (R01372, EC 1.13.11.27). Catalysed by 4-hydroxyphenylpyruvate dioxygenase: hppD.
* 2-Phenylacetamide <=> Phenylacetic acid. 2-Phenylacetamide + H2O <=> Phenylacetic acid + Ammonia (R02540, EC 3.5.1.4). Catalysed by amidase: C2U39_18285.
* L-Phenylalanine <=> N-Acetyl-L-phenylalanine. Acetyl-CoA + L-Phenylalanine <=> CoA + N-Acetyl-L-phenylalanine (R00693, EC 2.3.1.53). Catalysed by L-phenylalanine/L-methionine N-acetyltransferase: C2U39_20040.
* L-Phenylalanine <=> 2-Phenylacetamide. L-Phenylalanine + Oxygen <=> 2-Phenylacetamide + CO2 (R00698, EC 1.11.1.21). Catalysed by catalase-peroxidase: katG (C2U39_12295).
* L-Phenylalanine <=> L-Tyrosine. Tetrahydrobiopterin + L-Phenylalanine + Oxygen <=> Dihydrobiopterin + L-Tyrosine + H2O (R01795, EC 1.14.16.1). Catalysed by phenylalanine-4-hydroxylase: C2U39_09605.
* Mandelonitrile <=> Prunasin. Prunasin + H2O <=> Mandelonitrile + D-Glucose (R02558, EC 3.2.1.21). Catalysed by beta-glucosidase: C2U39_10055, C2U39_16945.
* Prunasin <=> Amygdalin. Prunasin + D-Glucose <=> Amygdalin + H2O (R02985, EC 3.2.1.21). Catalysed by beta-glucosidase: C2U39_10055, C2U39_16945.
* Quercetin <=> Isoquercitrin. Isoquercitrin + H2O <=> Quercetin + beta-D-Glucose (R13065, EC 3.2.1.21). Catalysed by beta-glucosidase: C2U39_10055, C2U39_16945.
* 4-Coumaryl alcohol <=> p-Hydroxyphenyl lignin (R04007, EC 1.11.1.21). Catalysed by catalase-peroxidase: katG.
* Coniferyl alcohol <=> Guaiacyl lignin (R02596, EC 1.11.1.21). Catalysed by catalase-peroxidase: katG.
* Sinapyl alcohol <=> Syringyl lignin (R03919, EC 1.11.1.21). Catalysed by catalase-peroxidase: katG.
* Itaconate <=> Itaconyl-CoA. ATP + Itaconate + CoA <=> ADP + Orthophosphate + Itaconyl-CoA (R02404, EC 6.2.1.5). Catalysed by succinyl-CoA synthetase alpha subunit: C2U39_09400; succinyl-CoA synthetase beta subunit: C2U39_09395.
* Glycerone phosphate <=> Methylglyoxal. Glycerone phosphate <=> Methylglyoxal + Orthophosphate (R01016, EC 4.2.3.3). Catalysed by methylglyoxal synthase: C2U39_02925.
* GTP <=> GMP. GTP + H2O <=> GMP + Diphosphate (R00426, EC 3.6.1.9). Catalysed by nucleoside triphosphate diphosphatase: C2U39_03715.
* GTP <=> Guanosine 3'-diphosphate 5'-triphosphate. ATP + GTP <=> AMP + Guanosine 3'-diphosphate 5'-triphosphate (R00429, EC 2.7.6.5). Catalysed by GTP pyrophosphokinase: C2U39_03710; GTP diphosphokinase / guanosine-3',5'-bis(diphosphate) 3'-diphosphatase: C2U39_22400.
* Guanosine 3'-diphosphate 5'-triphosphate <=> Guanosine 3',5'-bis(diphosphate). Guanosine 3'-diphosphate 5'-triphosphate + H2O <=> Guanosine 3',5'-bis(diphosphate) + Orthophosphate (R03409, EC 3.6.1.11, 3.6.1.40). Catalysed by exopolyphosphatase / guanosine-5'-triphosphate,3'-diphosphate pyrophosphatase: ppx (C2U39_14195), C2U39_21675.
* Guanosine 3',5'-bis(diphosphate) <=> GDP. Guanosine 3',5'-bis(diphosphate) + H2O <=> GDP + Diphosphate (R00336, EC 3.1.7.2). Catalysed by GTP diphosphokinase / guanosine-3',5'-bis(diphosphate) 3'-diphosphatase: C2U39_22400.
* GDP <=> GTP. GTP + Pyruvate <=> GDP + Phosphoenolpyruvate (R00430, EC 2.7.1.40). Catalysed by pyruvate kinase: pyk, C2U39_15115.
* GTP <=> 3',5'-Cyclic GMP. GTP <=> 3',5'-Cyclic GMP + Diphosphate (R00434, EC 4.6.1.1). Catalysed by adenylate cyclase, class 1: C2U39_01525.
* GMP <=> Guanosine. ATP + Guanosine <=> ADP + GMP (R01228, EC 2.7.1.73). Catalysed by inosine kinase: C2U39_09050.
* Guanine <=> GMP. GMP + Diphosphate <=> Guanine + 5-Phospho-alpha-D-ribose 1-diphosphate (R01229, EC 2.4.2.22, 2.4.2.8). Catalysed by hypoxanthine phosphoribosyltransferase: hpt (C2U39_04025), C2U39_12315; xanthine phosphoribosyltransferase: C2U39_04845.
* Xanthine <=> Xanthosine 5'-phosphate. Xanthosine 5'-phosphate + Diphosphate <=> Xanthine + 5-Phospho-alpha-D-ribose 1-diphosphate (R02142, EC 2.4.2.22, 2.4.2.8). Catalysed by hypoxanthine phosphoribosyltransferase: hpt, C2U39_12315; xanthine phosphoribosyltransferase: C2U39_04845.
* Xanthosine 5'-phosphate <=> Xanthosine. Xanthosine 5'-phosphate + H2O <=> Xanthosine + Orthophosphate (R02719, EC 3.1.3.5). Catalysed by 5'-nucleotidase: C2U39_09325; 5'-nucleotidase: C2U39_12970; 5'/3'-nucleotidase: C2U39_03750.
* Xanthosine <=> Xanthine. Xanthosine + Orthophosphate <=> Xanthine + alpha-D-Ribose 1-phosphate (R02297, EC 2.4.2.1). Catalysed by purine-nucleoside phosphorylase: C2U39_11685; purine-nucleoside phosphorylase: deoD; purine/pyrimidine-nucleoside phosphorylase: C2U39_10415.
* dGTP <=> dGMP. dGTP + H2O <=> dGMP + Diphosphate (R01855, EC 3.6.1.-). Catalysed by XTP/dITP diphosphohydrolase: rdgB (C2U39_03855).
* dGTP <=> Deoxyguanosine. dGTP + H2O <=> Deoxyguanosine + Triphosphate (R01856, EC 3.1.5.1). Catalysed by dGTPase: C2U39_17930.
* Deoxyguanosine <=> dGMP. dGMP + H2O <=> Deoxyguanosine + Orthophosphate (R01968, EC 3.1.3.5, 3.1.3.89). Catalysed by 5'-nucleotidase: C2U39_09325; 5'-nucleotidase: C2U39_12970; 5'/3'-nucleotidase: C2U39_03750; 5'-deoxynucleotidase: C2U39_09800.
* Deoxyguanosine <=> Guanine. Deoxyguanosine + Orthophosphate <=> Guanine + 2-Deoxy-D-ribose 1-phosphate (R01969, EC 2.4.2.1). Catalysed by purine-nucleoside phosphorylase: C2U39_11685; purine-nucleoside phosphorylase: deoD.
* GTP <=> dGTP. GTP + Formate <=> dGTP + CO2 + H2O (R11633, EC 1.1.98.6). Catalysed by ribonucleoside-triphosphate reductase (formate): C2U39_16335.
* Dihydrofolate <=> Folate. Dihydrofolate + NAD+ <=> Folate + NADH + H+ (R02235, EC 1.5.1.3). Catalysed by dihydrofolate reductase: C2U39_04985; dihydrofolate reductase (trimethoprim resistance protein): C2U39_22030.
* Folate <=> Tetrahydrofolate. Tetrahydrofolate + 2 NAD+ <=> Folate + 2 NADH + 2 H+ (R00937, EC 1.5.1.3). Catalysed by dihydrofolate reductase: C2U39_04985; dihydrofolate reductase (trimethoprim resistance protein): C2U39_22030.
* Tetrahydrofolate <=> 10-Formyltetrahydrofolate. 10-Formyltetrahydrofolate + H2O <=> Formate + Tetrahydrofolate (R00944, EC 3.5.1.10). Catalysed by formyltetrahydrofolate deformylase: purU (C2U39_15970).
* Folinic acid <=> 5,10-Methenyltetrahydrofolate. ATP + Folinic acid + H+ <=> ADP + Orthophosphate + 5,10-Methenyltetrahydrofolate (R02301, EC 6.3.3.2). Catalysed by 5-formyltetrahydrofolate cyclo-ligase: C2U39_13445.
* Tetrahydrofolate <=> 10-Formyltetrahydrofolate. L-Methionyl-tRNA + 10-Formyltetrahydrofolate <=> Tetrahydrofolate + N-Formylmethionyl-tRNA (R03940, EC 2.1.2.9). Catalysed by methionyl-tRNA formyltransferase: C2U39_00515, C2U39_14465.
* Tetrahydrofolate <=> 5,10-Methenyltetrahydrofolate. 5'-Phosphoribosylglycinamide + 5,10-Methenyltetrahydrofolate + H2O <=> 5'-Phosphoribosyl-N-formylglycinamide + Tetrahydrofolate (R04326, EC 2.1.2.2). Catalysed by phosphoribosylglycinamide formyltransferase 1: C2U39_14155.
* Folate <=> Tetrahydrofolate. Tetrahydrofolate + 2 NADP+ <=> Folate + 2 NADPH + 2 H+ (R00940, EC 1.5.1.3). Catalysed by dihydrofolate reductase: C2U39_04985; dihydrofolate reductase (trimethoprim resistance protein): C2U39_22030.
* Dihydrofolate <=> Folate. Dihydrofolate + NADP+ <=> Folate + NADPH + H+ (R02236, EC 1.5.1.3). Catalysed by dihydrofolate reductase: C2U39_04985; dihydrofolate reductase (trimethoprim resistance protein): C2U39_22030.
* L-Methionine <=> Methanethiol. O-Acetyl-L-homoserine + Methanethiol <=> L-Methionine + Acetate (R00651, EC 2.5.1.49). Catalysed by O-acetylhomoserine (thiol)-lyase: C2U39_01680.
* Thiosulfate <=> Sulfite. Thiosulfate + Cyanide ion <=> Sulfite + Thiocyanate (R01931, EC 2.8.1.1). Catalysed by thiosulfate sulfurtransferase: C2U39_21625.
* P1,P4-Bis(5'-adenosyl)tetraphosphate <=> ADP. P1,P4-Bis(5'-adenosyl)tetraphosphate + H2O <=> 2 ADP (R00125, EC 3.6.1.41). Catalysed by bis(5'-nucleosyl)-tetraphosphatase (symmetrical): C2U39_17780.
* AMP <=> Adenine. AMP + H2O <=> Adenine + D-Ribose 5-phosphate (R00182, EC 3.2.2.4). Catalysed by pyrimidine/purine-5'-nucleotide nucleosidase: C2U39_16690.
* Adenosine <=> Adenine. Adenosine + Orthophosphate <=> Adenine + alpha-D-Ribose 1-phosphate (R01561, EC 2.4.2.1). Catalysed by purine-nucleoside phosphorylase: C2U39_11685; purine-nucleoside phosphorylase: deoD; purine-nucleoside/S-methyl-5'-thioadenosine phosphorylase / adenosine deaminase: C2U39_20415; purine/pyrimidine-nucleoside phosphorylase: C2U39_10415.
* AMP <=> Adenine. AMP + Diphosphate <=> Adenine + 5-Phospho-alpha-D-ribose 1-diphosphate (R00190, EC 2.4.2.7). Catalysed by adenine phosphoribosyltransferase: C2U39_10675.
* ATP <=> AMP. ATP + H2O <=> AMP + Diphosphate (R00087, EC 3.6.1.9). Catalysed by nucleoside triphosphate diphosphatase: C2U39_03715.
* ATP <=> 3',5'-Cyclic AMP. ATP <=> 3',5'-Cyclic AMP + Diphosphate (R00089, EC 4.6.1.1). Catalysed by adenylate cyclase, class 1: C2U39_01525.
* 3',5'-Cyclic AMP <=> AMP. 3',5'-Cyclic AMP + H2O <=> AMP (R00191, EC 3.1.4.53). Catalysed by 3',5'-cyclic-AMP phosphodiesterase: C2U39_01910.
* dATP <=> dADP. dATP + Pyruvate <=> dADP + Phosphoenolpyruvate (R01138, EC 2.7.1.40). Catalysed by pyruvate kinase: pyk, C2U39_15115.
* dADP <=> dAMP. ATP + dAMP <=> ADP + dADP (R01547, EC 2.7.4.3). Catalysed by adenylate kinase: C2U39_09035.
* dAMP <=> Deoxyadenosine. dAMP + H2O <=> Deoxyadenosine + Orthophosphate (R02088, EC 3.1.3.5, 3.1.3.89). Catalysed by 5'-nucleotidase: C2U39_09325; 5'-nucleotidase: C2U39_12970; 5'/3'-nucleotidase: C2U39_03750; 5'-deoxynucleotidase: C2U39_09800.
* Deoxyadenosine <=> Deoxyinosine. Deoxyadenosine + H2O <=> Deoxyinosine + Ammonia (R02556, EC 3.5.4.4). Catalysed by adenosine deaminase: C2U39_00595.
* Deoxyadenosine <=> Adenine. Deoxyadenosine + Orthophosphate <=> Adenine + 2-Deoxy-D-ribose 1-phosphate (R02557, EC 2.4.2.1). Catalysed by purine-nucleoside phosphorylase: C2U39_11685; purine-nucleoside phosphorylase: deoD.
* ATP <=> dATP. ATP + Formate <=> dATP + CO2 + H2O (R11634, EC 1.1.98.6). Catalysed by ribonucleoside-triphosphate reductase (formate): C2U39_16335.
* L-Methionine <=> Methanethiol. L-Methionine + H2O <=> Methanethiol + Ammonia + 2-Oxobutanoate (R00654, EC 4.4.1.11). Catalysed by methionine-gamma-lyase: C2U39_12270.
* L-Methionine <=> L-Methionine S-oxide. L-Methionine + Thioredoxin disulfide + H2O <=> L-Methionine S-oxide + Thioredoxin (R02025, EC 1.8.4.14). Catalysed by L-methionine (R)-S-oxide reductase: C2U39_11080.
* Cob(I)yrinate a,c diamide <=> Adenosyl cobyrinate a,c diamide. Cob(I)yrinate a,c diamide + ATP <=> Adenosyl cobyrinate a,c diamide + Triphosphate (R05220, EC 2.5.1.17). Catalysed by cob(I)alamin adenosyltransferase: C2U39_12350, C2U39_20830.
* 1-(5'-Phosphoribosyl)-5-amino-4-imidazolecarboxamide <=> 5-Amino-4-imidazolecarboxyamide. 1-(5'-Phosphoribosyl)-5-amino-4-imidazolecarboxamide + Diphosphate <=> 5-Amino-4-imidazolecarboxyamide + 5-Phospho-alpha-D-ribose 1-diphosphate (R04378, EC 2.4.2.7). Catalysed by adenine phosphoribosyltransferase: C2U39_10675.
* IMP <=> Inosine. ATP + Inosine <=> ADP + IMP (R01131, EC 2.7.1.73). Catalysed by inosine kinase: C2U39_09050.
* Hypoxanthine <=> Adenine. Adenine + H2O <=> Hypoxanthine + Ammonia (R01244, EC 3.5.4.2). Catalysed by adenine deaminase: C2U39_12965.
* Hypoxanthine <=> Deoxyinosine. Deoxyinosine + Orthophosphate <=> Hypoxanthine + 2-Deoxy-D-ribose 1-phosphate (R02748, EC 2.4.2.1). Catalysed by purine-nucleoside phosphorylase: C2U39_11685; purine-nucleoside phosphorylase: deoD.
* IMP <=> Hypoxanthine. IMP + Diphosphate <=> Hypoxanthine + 5-Phospho-alpha-D-ribose 1-diphosphate (R01132, EC 2.4.2.8). Catalysed by hypoxanthine phosphoribosyltransferase: hpt, C2U39_12315.
* IMP <=> GMP. IMP + Ammonia + NADP+ <=> GMP + NADPH + H+ (R01134, EC 1.7.1.7). Catalysed by GMP reductase: C2U39_05650.
* Dimethylallyl diphosphate <=> tRNA containing 6-isopentenyladenosine. Dimethylallyl diphosphate + tRNA adenine <=> Diphosphate + tRNA containing 6-isopentenyladenosine (R01122, EC 2.5.1.75). Catalysed by tRNA dimethylallyltransferase: C2U39_17850.
* 3-Methyl-2-oxobutanoic acid <=> L-Valine. L-Valine + Pyruvate <=> 3-Methyl-2-oxobutanoic acid + L-Alanine (R01215, EC 2.6.1.66). Catalysed by valine--pyruvate aminotransferase: C2U39_22275; alanine-synthesizing transaminase: C2U39_08225.
* 3-Methyl-2-oxobutanoic acid <=> [Dihydrolipoyllysine-residue (2-methylpropanoyl)transferase] S-(2-methylpropanoyl)dihydrolipoyllysine. 3-Methyl-2-oxobutanoic acid + Enzyme N6-(lipoyl)lysine <=> [Dihydrolipoyllysine-residue (2-methylpropanoyl)transferase] S-(2-methylpropanoyl)dihydrolipoyllysine + CO2 (R01701, EC 1.2.4.4). Catalysed by 2-oxoisovalerate dehydrogenase E1 component subunit alpha: pdhA; 2-oxoisovalerate dehydrogenase E1 component subunit beta: C2U39_14355.
* 2-Oxobutanoate <=> Propanoyl-CoA. 2-Oxobutanoate + CoA <=> Propanoyl-CoA + Formate (R06987, EC 2.3.1.54). Catalysed by formate C-acetyltransferase: pflB.
* 2-Oxobutanoate <=> 2-(alpha-Hydroxypropyl)thiamine diphosphate. 2-Oxobutanoate + Thiamin diphosphate <=> 2-(alpha-Hydroxypropyl)thiamine diphosphate + CO2 (R10996, EC 1.2.4.4). Catalysed by 2-oxoisovalerate dehydrogenase E1 component subunit alpha: pdhA; 2-oxoisovalerate dehydrogenase E1 component subunit beta: C2U39_14355.
* 2-(alpha-Hydroxypropyl)thiamine diphosphate <=> Enzyme N6-(S-propyldihydrolipoyl)lysine. 2-(alpha-Hydroxypropyl)thiamine diphosphate + Enzyme N6-(lipoyl)lysine <=> Enzyme N6-(S-propyldihydrolipoyl)lysine + Thiamin diphosphate (R10997, EC 1.2.4.4). Catalysed by 2-oxoisovalerate dehydrogenase E1 component subunit alpha: pdhA; 2-oxoisovalerate dehydrogenase E1 component subunit beta: C2U39_14355.
* (S)-3-Methyl-2-oxopentanoic acid <=> [Dihydrolipoyllysine-residue (2-methylpropanoyl)transferase] S-(2-methylbutanoyl)dihydrolipoyllysine. (S)-3-Methyl-2-oxopentanoic acid + Enzyme N6-(lipoyl)lysine <=> [Dihydrolipoyllysine-residue (2-methylpropanoyl)transferase] S-(2-methylbutanoyl)dihydrolipoyllysine + CO2 (R04225, EC 1.2.4.4). Catalysed by 2-oxoisovalerate dehydrogenase E1 component subunit alpha: pdhA; 2-oxoisovalerate dehydrogenase E1 component subunit beta: C2U39_14355.
* (S)-2-Methylbutanoyl-CoA <=> [Dihydrolipoyllysine-residue (2-methylpropanoyl)transferase] S-(2-methylbutanoyl)dihydrolipoyllysine. (S)-2-Methylbutanoyl-CoA + Enzyme N6-(dihydrolipoyl)lysine <=> CoA + [Dihydrolipoyllysine-residue (2-methylpropanoyl)transferase] S-(2-methylbutanoyl)dihydrolipoyllysine (R03174, EC 2.3.1.168). Catalysed by 2-oxoisovalerate dehydrogenase E2 component (dihydrolipoyl transacylase): C2U39_14350.
* D-Fructose <=> D-Fructose 6-phosphate. ATP + D-Fructose <=> ADP + D-Fructose 6-phosphate (R00760, EC 2.7.1.4). Catalysed by fructokinase: C2U39_03560, C2U39_14960.
* D-Fructose 1-phosphate <=> Glycerone phosphate. D-Fructose 1-phosphate <=> Glycerone phosphate + D-Glyceraldehyde (R02568, EC 4.1.2.13). Catalysed by fructose-bisphosphate aldolase, class II: C2U39_03575.
* D-Fructose 1-phosphate <=> D-Fructose 1,6-bisphosphate. ATP + D-Fructose 1-phosphate <=> ADP + D-Fructose 1,6-bisphosphate (R13203, EC 2.7.1.56). Catalysed by 1-phosphofructokinase: pfkB (C2U39_11555).
* D-Fructose <=> D-Fructose 1-phosphate. Protein N(pi)-phospho-L-histidine + D-Fructose <=> Protein histidine + D-Fructose 1-phosphate (R03232, EC 2.7.1.202). Catalysed by fructose PTS system EIIBC or EIIC component: C2U39_11550.
* alpha-D-Glucose <=> beta-D-Glucose (R01602, EC 5.1.3.3). Catalysed by aldose 1-epimerase: C2U39_20590.
* beta-D-Glucose <=> beta-D-Glucose 6-phosphate. ATP + beta-D-Glucose <=> ADP + beta-D-Glucose 6-phosphate (R01600, EC 2.7.1.2). Catalysed by glucokinase: C2U39_14490.
* beta-D-Glucose <=> beta-D-Glucose 6-phosphate. Polyphosphate + beta-D-Glucose <=> Polyphosphate + beta-D-Glucose 6-phosphate (R02187, EC 2.7.1.63). Catalysed by polyphosphate glucokinase: C2U39_17880.
* alpha-D-Glucose 6-phosphate <=> alpha-D-Glucose. Protein N(pi)-phospho-L-histidine + D-Glucose <=> Protein histidine + alpha-D-Glucose 6-phosphate (R02738, EC 2.7.1.199). Catalysed by sugar PTS system EIIA component: C2U39_15765; glucose PTS system EIICB or EIICBA component: C2U39_16610.
* CTP <=> CMP. CTP + H2O <=> CMP + Diphosphate (R00515, EC 3.6.1.9, 3.6.1.-). Catalysed by nucleoside triphosphate diphosphatase: C2U39_03715; nucleoside triphosphate pyrophosphatase: C2U39_01280.
